# Lysine degradation - Micromonospora sp. FIMYZ51
KEGG pathway micf00310
Organism: Micromonospora sp. FIMYZ51 (Prokaryotes > Bacteria > Actinomycetota > Micromonospora)
Derived from the reference map by orthology, which does not show that the pathway is active here.
Only part of this genome's gene assignments is listed here.
Class: Metabolism > Amino acid metabolism

[Reactions]
5-Aminopentanoate <=> 5-Oxopentanoate. 5-Aminopentanoate + 2-Oxoglutarate <=> 5-Oxopentanoate + L-Glutamate (R02274, EC 2.6.1.48). Catalysed by 4-aminobutyrate aminotransferase / (S)-3-amino-2-methylpropionate transaminase / 5-aminovalerate transaminase: gabT (QQG74_05065).
Enzyme N6-(dihydrolipoyl)lysine => Enzyme N6-(lipoyl)lysine. Enzyme N6-(dihydrolipoyl)lysine + NAD+ <=> Enzyme N6-(lipoyl)lysine + NADH + H+ (R07618, EC 1.8.1.4). Catalysed by dihydrolipoyl dehydrogenase: lpdA (QQG74_24080).
(S)-5-Amino-3-oxohexanoic acid => Acetoacetate + L-3-Aminobutyryl-CoA. (S)-5-Amino-3-oxohexanoic acid + Acetyl-CoA <=> L-3-Aminobutyryl-CoA + Acetoacetate (R10564, EC 2.3.1.247). Catalysed by 3-keto-5-aminohexanoate cleavage enzyme: QQG74_28985.
4-Trimethylammoniobutanal => 4-Trimethylammoniobutanoate. 4-Trimethylammoniobutanal + NAD+ + H2O <=> 4-Trimethylammoniobutanoate + NADH + H+ (R03283, EC 1.2.1.3). Catalysed by aldehyde dehydrogenase (NAD+): QQG74_04265.
